iTM686_biofuels.sbml3 (SystemsBioinformatics/cbmpy): Nucleotide sugars metabolism
Organism: Synechocystis sp. PCC 6803
6 reactions and 10 genes.

1. MNXR33817, EC 2.7.7.33
   CTP + D-Glucose 1-phosphate + H+ -> CDPglucose + Diphosphate  (cytosol)
   Genes: slr0983

2. glucose-1-phosphate thymidylyltransferase (G1PTT), EC 2.7.7.24
   H+ + dTTP + D-Glucose 1-phosphate -> Diphosphate + dTDPglucose  (cytosol)
   Genes: (sll0207) or (slr0983)

3. MNXR6118, EC 5.1.3.2
   dTDPglucose <-> dTDPgalactose  (cytosol)
   Genes: (sll0244) or (slr1067) or (slr1078)

4. dTDPglucose 4,6-dehydratase (TDPGDH), EC 4.2.1.46
   dTDPglucose -> H2O + dTDP-4-dehydro-6-deoxy-D-glucose  (cytosol)
   Genes: (slr0809) or (slr0836)

5. dTDP-4-dehydrorhamnose 3,5-epimerase (TDPDRE), EC 5.1.3.13
   dTDP-4-dehydro-6-deoxy-D-glucose -> dTDP-4-dehydro-6-deoxy-L-mannose  (cytosol)
   Genes: (slr0985) or (slr1933)

6. dTDP-4-dehydrorhamnose reductase (TDPDRR), EC 1.1.1.133
   H+ + NADPH + dTDP-4-dehydro-6-deoxy-L-mannose -> NADP+ + dTDP-L-rhamnose  (cytosol)
   Genes: sll1395

Genes: slr0983, sll0244, slr1067, slr1078, sll1395, slr0985, slr1933, slr0809, slr0836, sll0207